One subsystem of 1407462.3 (emmamglass/Bacterial_Pathogens_GENRE_Database), a genome-scale metabolic model of Helicobacter pylori BM012A: 10 reactions and 10 genes.
The model file names no subsystems; reactions are grouped by the subsystem or pathway that their identifiers have in BiGG, VMH, KEGG or MetaCyc, so a group may be only a fragment of its pathway.
Identifiers like heb:U063_0720 are KEGG genes, often of other species, which seem to stand in for this genome's matching genes.

1. Nicotinamide-D-ribonucleotide amidohydrolase, EC 3.5.1.42
   Nicotinamide ribonucleotide + H2O <-> Nicotinate ribonucleotide + NH3  (cytosol)
   Genes: heb:U063_0720

2. Nicotinate D-ribonucleotide phosphohydrolase, EC 3.1.3.5
   H2O + Nicotinate ribonucleotide -> Phosphate + Nicotinate D-ribonucleoside  (cytosol)
   Genes: tnr:Thena_1171 or heb:U063_0746

3. Nicotinate D-ribonucleoside:orthophosphate ribosyltransferase, EC 2.4.2.1
   Nicotinate D-ribonucleoside + Phosphate <-> Niacin + H+ + Ribose 1-phosphate  (cytosol)
   Genes: heb:U063_0174

4. N-Ribosylnicotinamide:orthophosphate ribosyltransferase, EC 2.4.2.1
   N-Ribosylnicotinamide + Phosphate <-> Nicotinamide + H+ + Ribose 1-phosphate  (cytosol)
   Genes: heb:U063_0174

5. Atp:Nicotinamide-Nucleotide Adenylyltransferase, Nucleus, EC 2.7.7.1, 2.7.7.18
   ATP + Nicotinate ribonucleotide -> Deamido-NAD + PPi  (cytosol)
   Genes: heb:U063_0272 or wsu:WS0670

6. Nad(+) Synthetase, EC 6.3.1.5, 6.3.5.1
   ATP + NH3 + Deamido-NAD -> NAD + PPi + AMP + 2 H+  (cytosol)
   Genes: heb:U063_0671

7. Nicotinamide ribonucleotide phosphohydrolase, EC 3.1.3.5
   H2O + Nicotinamide ribonucleotide <-> Phosphate + N-Ribosylnicotinamide  (cytosol)
   Genes: tnr:Thena_1171 or heb:U063_0746

8. Atp:Nicotinamide-Nucleotide Adenylyltransferase, Nucleus, EC 2.7.7.1, 2.7.7.18
   ATP + Nicotinamide ribonucleotide <-> NAD + PPi  (cytosol)
   Genes: heb:U063_0272 or wsu:WS0670

9. Quinolinate Synthase, EC 2.5.1.72
   Iminoaspartate + Glycerone-phosphate -> Quinolinate + 2 H2O + Phosphate + H+  (cytosol)
   Genes: saga:M5M_19155 or heb:U063_0064

10. Rxnbwi-19.X, EC 2.7.1.23
   ATP + NAD <-> NADP + ADP + H+  (cytosol)
   Genes: heb:U063_1562

Subsystem: Nicotinate and nicotinamide metabolism